A KEGG organism pathway
Organism: Spodoptera litura (tobacco cutworm) (Eukaryotes > Animals > Insects > Lepidoptera)
The steps and any description are KEGG's general ones. This genome's genes are matched to them by orthology.

## Reactions
* epsilon-Caprolactone => 6-Hydroxyhexanoic acid. epsilon-Caprolactone + H2O <=> 6-Hydroxyhexanoic acid (R03751, EC 3.1.1.17). Catalysed by gluconolactonase: LOC111348701 (111348701), LOC111357502 (111357502).
* 6-Hydroxyhexanoic acid => Adipate semialdehyde. 6-Hydroxyhexanoic acid + NADP+ <=> Adipate semialdehyde + NADPH + H+ (R05231, EC 1.1.1.2). Catalysed by alcohol dehydrogenase (NADP+): 111350459.
* 1-Hydroxymethylnaphthalene => 1-Naphthaldehyde. 1-Hydroxymethylnaphthalene + NAD+ <=> 1-Naphthaldehyde + NADH + H+ (R06917, EC 1.1.1.1). Catalysed by S-(hydroxymethyl)glutathione dehydrogenase / alcohol dehydrogenase: Fdh (111358748).
* (2-Naphthyl)methanol => 2-Naphthaldehyde. (2-Naphthyl)methanol + NAD+ <=> 2-Naphthaldehyde + NADH + H+ (R06927, EC 1.1.1.1). Catalysed by S-(hydroxymethyl)glutathione dehydrogenase / alcohol dehydrogenase: Fdh.

This pathway is Degradation of aromatic compounds - Spodoptera litura (tobacco cutworm).
KEGG pathway sliu01220
Class: Pathway map

Microorganisms are known to be capable of degrading diverse chemical substances including man-made chemicals in the environment that are mostly aromatic compounds. This diagram illustrates combination patterns of reaction modules for biodegradation of aromatic compounds, consisting of three main types of ring dihydroxylation modules, followed by meta- or ortho-cleavage modules, together with an optional preprocessing module for converting methyl group to carboxyl group on the aromatic ring.
